JX_bin_23_pep (JianfengLiu1/Biohydrogen_GEMs_iMeta): Reactions with no subsystem
Organism: an organism or community that the file does not name
135 reactions and 4 genes.

1. Anthranilate synthase (NH3) (ANSN)
   Chorismate + Ammonia -> Anthranilate + H2O + Pyruvate  (cytosol)

2. L-asparaginase (ASNN_1)
   L-Asparagine + H2O -> L-Aspartate + H+ + Ammonia  (cytosol)
   Genes: JX_bin_23_GM000900

3. Biomass reaction (Growth)
   0.000223 10-Formyltetrahydrofolate + 0.513689 L-Alanine + 0.000223 S-Adenosyl-L-methionine + 0.295792 L-Arginine + 0.241055 L-Asparagine + 0.241055 L-Aspartate + 54.1248 ATP + 0.005205 Calcium + 0.005205 Chloride + 0.000576 CoA + 0.0001 Co2+ + 0.133508 CTP + 0.000709 Copper + 0.09158 L-Cysteine + 0.026166 DATP + 0.027017 DCTP + 0.027017 DGTP + 0.026166 DTTP + 0.000223 FAD + 0.006715 Fe2+ + 0.007808 Iron (Fe3+) + 0.26316 L-Glutamine + 0.26316 L-Glutamate + 0.612638 Glycine + 0.215096 GTP + 48.6015 H2O + 0.094738 L-Histidine + 0.290529 L-Isoleucine + 0.195193 Potassium + 0.450531 L-Leucine + 0.343161 L-Lysine + 0.153686 L-Methionine + 0.008675 Magnesium + 0.000223 5,10-Methylenetetrahydrofolate + 0.000691 Manganese + 0.0001 Menaquinol 8 + 0.001831 NAD+ + 0.000447 NADP+ + 0.185265 L-Phenylalanine + 0.221055 L-Proline + 0.000223 Pyridoxal 5'-phosphate + 0.000223 Riboflavin C17H20N4O6 + 0.215792 L-Serine + 0.004338 Sulfate + 0.000223 5,6,7,8-Tetrahydrofolate + 0.000223 Thiamine diphosphate + 0.253687 L-Threonine + 0.056843 L-Tryptophan + 0.137896 L-Tyrosine + 0.1 Undecaprenyl-diphospho-N-acetylmuramoyl-(N-acetylglucosamine)-L-ala-D-glu-meso-2,6-diaminopimeloyl-D-ala-D-ala + 0.144104 UTP + 0.423162 L-Valine + 0.000341 Zinc -> 53.95 ADP + 53.95 H+ + 53.9457 Phosphate + 0.773903 Diphosphate  (cytosol)

4. Glutamine synthetase (GLNS_1)
   ATP + L-Glutamate + Ammonia -> ADP + L-Glutamine + Phosphate  (cytosol)
   Genes: JX_bin_23_GM000958

5. MTAM_1
   5-Formyltetrahydrofolate + H+ <-> H2O + 5,10-Methenyltetrahydrofolate  (cytosol)

6. NADH oxidase (NOX), EC 1.6.3.1, 1.6.3.3
   H+ + NADH + O2 -> Hydrogen peroxide + NAD+  (cytosol)
   Genes: JX_bin_23_GM000069

7. Thymidine kinase GTPThymidine (TMDK2)
   GTP + Thymidine -> DTMP + GDP + H+  (cytosol)
   Genes: JX_bin_23_GM000772

8. Urease (UREA_1)
   H2O + Urea -> CO2 + 2 Ammonia  (cytosol)

9. Aromatic amino acid aminotransferase phenylalanine (araphe2)
   (S)-3-Methyl-2-oxopentanoate + L-Phenylalanine <-> L-Isoleucine + Phenylpyruvate  (cytosol)

10. 2-Oxobutanoate exchange (EX_2obut_e)
   2-Oxobutanoate <->  (extracellular space)

11. Acetaldehyde exchange (EX_acald_e)
   Acetaldehyde <->  (extracellular space)

12. N-Acetyl-D-glucosamine 1-phosphate exchange (EX_acgam1p_e)
   N-Acetyl-D-glucosamine 1-phosphate <->  (extracellular space)

13. N-Acetyl-D-mannosamine exchange (EX_acmana_e)
   N-Acetyl-D-mannosamine <->  (extracellular space)

14. N-Acetylneuraminate exchange (EX_acnam_e)
   N-Acetylneuraminate <->  (extracellular space)

15. EX actn R LPAREN e RPAREN (EX_actn__R_e)
   R Acetoin <->  (extracellular space)

16. Ala L asp L exchange (EX_ala_L_asp__L_e)
   Ala L asp L <->  (extracellular space)

17. Ala L glu L exchange (EX_ala_L_glu__L_e)
   Ala L glu L <->  (extracellular space)

18. L-Alanine exchange (EX_ala__L_e)
   L-Alanine <->  (extracellular space)

19. N-Acetyl-D-glucosamine(anhydrous)N-Acetylmuramic acid exchange (EX_anhgm_e)
   N-Acetyl-D-glucosamine(anhydrous)N-Acetylmuramic acid <->  (extracellular space)

20. L-Arginine exchange (EX_arg__L_e)
   L-Arginine <->  (extracellular space)

21. L-Asparagine exchange (EX_asn__L_e)
   L-Asparagine <->  (extracellular space)

22. D-Aspartate exchange (EX_asp__D_e)
   D-Aspartate <->  (extracellular space)

23. L-Aspartate exchange (EX_asp__L_e)
   L-Aspartate <->  (extracellular space)

24. Benzoate exchange (EX_bz_e)
   Benzoate <->  (extracellular space)

25. Calcium exchange (EX_ca2_e), EC 3.6.3.8
   Calcium <->  (extracellular space)

26. Cellobiose exchange (EX_cellb_e)
   Cellobiose <->  (extracellular space)

27. Cys-Gly exchange (EX_cgly_e)
   Cys Gly <->  (extracellular space)

28. Chorismate exchange (EX_chor_e)
   Chorismate <->  (extracellular space)

29. Chloride exchange (EX_cl_e)
   Chloride <->  (extracellular space)

30. Carboxymycobactin T  R8 carbon  final carbon is carboxyl group  exchange (EX_cmcbtt_e)
   Carboxymycobactin T (R=8 carbon, final carbon is carboxyl group) <->  (extracellular space)

31. CO2 exchange (EX_co2_e)
   CO2 <->  (extracellular space)

32. EX co LPAREN e RPAREN (EX_co_e)
   Carbon monoxide <->  (extracellular space)

33. EX coa LPAREN e RPAREN (EX_coa_e)
   CoA <->  (extracellular space)

34. Co2+ exchange (EX_cobalt2_e)
   Co2+ <->  (extracellular space)

35. Cu2+ exchange (EX_cu2_e)
   Copper <->  (extracellular space)

36. L-Cysteine exchange (EX_cys__L_e)
   L-Cysteine <->  (extracellular space)

37. Cytidine exchange (EX_cytd_e)
   Cytidine <->  (extracellular space)

38. Decanoate (n-C10:0) exchange (EX_dca_e)
   Decanoate (n-C10:0) <->  (extracellular space)

39. Deoxy D Ribose exchange (EX_drib_e)
   Deoxyribose <->  (extracellular space)

40. Exchange of Flavin adenine dinucleotide oxidized (EX_fad_e)
   FAD <->  (extracellular space)

41. Iron III  chelated carboxymycobactin T  R8 carbon  final carbon is carboxyl group  exchange (EX_fcmcbtt_e)
   Iron(III) chelated carboxymycobactin T (R=8 carbon, final carbon is carboxyl group) <->  (extracellular space)

42. Fe2+ exchange (EX_fe2_e)
   Fe2+ <->  (extracellular space)

43. Fe3+ exchange (EX_fe3_e)
   Iron (Fe3+) <->  (extracellular space)

44. Ferrypyoverdine  P putida KT2440 specific  exchange (EX_fe3pyovd_kt_e)
   Ferrypyoverdine P putida KT2440 specific <->  (extracellular space)

45. EX fol LPAREN e RPAREN (EX_fol_e)
   Folate <->  (extracellular space)

46. Beta D-Galactose exchange (EX_gal_bD_e)
   Beta D-Galactose <->  (extracellular space)

47. D-Galactose exchange (EX_gal_e)
   D-Galactose <->  (extracellular space)

48. Galactomannan(n=4 repeat units mannose, beta-1,4 man) exchange (EX_galman4_e)
   Galactomannan(n=4 repeat units mannose, alpha-1,4 man) <->  (extracellular space)

49. Galactomannan(n=6 repeat units mannose, beta-1,4 man) exchange (EX_galman6_e)
   Galactomannan(n=6 repeat units mannose, alpha-1,4 man) <->  (extracellular space)

50. D-Glucosamine exchange (EX_gam_e)
   D-Glucosamine <->  (extracellular space)

51. Glycolaldehyde exchange (EX_gcald_e)
   Glycolaldehyde <->  (extracellular space)

52. D-Glucose exchange (EX_glc__D_e)
   D-Glucose <->  (extracellular space)

53. EX_glc__aD_e
   Alpha D-glucose <->  (extracellular space)

54. Glucomannan (n=4 repeat units, glc beta-1,4 man) exchange (EX_glcman4_e)
   Glucomannan (n=4 repeat units, glc beta-1,4 man) <->  (extracellular space)

55. Glucomannan (n=6 repeat units, glc beta-1,4 man) exchange (EX_glcman6_e)
   Glucomannan (n=6 repeat units, glc beta-1,4 man) <->  (extracellular space)

56. L-Glutamine exchange (EX_gln__L_e)
   L-Glutamine <->  (extracellular space)

57. L-Glutamate exchange (EX_glu__L_e)
   L-Glutamate <->  (extracellular space)

58. Beta-1,3/1,4-glucan (Barley, n=4, Glc beta1->3,4 Glc) exchange (EX_glucan4_e)
   Beta-1,3/1,4-glucan (Barley, n=4, Glc beta1->3,4 Glc) <->  (extracellular space)

59. Beta-1,3/1,4-glucan (Barley, n=6, Glc beta1->3,4 Glc) exchange (EX_glucan6_e)
   Beta-1,3/1,4-glucan (Barley, n=6, Glc beta1->3,4 Glc) <->  (extracellular space)

60. Gly asn L exchange (EX_gly_asn__L_e)
   Gly asn L <->  (extracellular space)

61. Gly asp L exchange (EX_gly_asp__L_e)
   Gly asp L <->  (extracellular space)

62. Glycine exchange (EX_gly_e)
   Glycine <->  (extracellular space)

63. Gly glu L exchange (EX_gly_glu__L_e)
   Gly glu L <->  (extracellular space)

64. Gly pro L exchange (EX_gly_pro__L_e)
   Gly pro L C7H12N2O3 <->  (extracellular space)

65. Glycine betaine exchange (EX_glyb_e)
   Glycine betaine <->  (extracellular space)

66. Glycerol 3-phosphate exchange (EX_glyc3p_e)
   Glycerol 3-phosphate <->  (extracellular space)

67. Glycerol exchange (EX_glyc_e)
   Glycerol <->  (extracellular space)

68. Guanine exchange (EX_gua_e)
   Guanine <->  (extracellular space)

69. H2O exchange (EX_h2o_e)
   H2O <->  (extracellular space)

70. Hydrogen sulfide exchange (EX_h2s_e)
   Hydrogen sulfide <->  (extracellular space)

71. H+ exchange (EX_h_e)
   H+ <->  (extracellular space)

72. EX_ham_e
   Hydroxylamine <->  (extracellular space)

73. Hexadecenoate (n-C16:1) exchange (EX_hdcea_e)
   Hexadecenoate (n-C16:1) <->  (extracellular space)

74. L-Histidine exchange (EX_his__L_e)
   L-Histidine <->  (extracellular space)

75. L-Homoserine exchange (EX_hom__L_e)
   L-Homoserine <->  (extracellular space)

76. Hexanoate (n-C6:0) exchange (EX_hxa_e)
   Hexanoate (n-C6:0) <->  (extracellular space)

77. Hypoxanthine exchange (EX_hxan_e)
   Hypoxanthine <->  (extracellular space)

78. L-Isoleucine exchange (EX_ile__L_e)
   L-Isoleucine <->  (extracellular space)

79. EX_isobuta_e
   Isobutyric acid <->  (extracellular space)

80. EX_istfrnA_e
   Iron bound extracellular staphyloferrin A <->  (extracellular space)

81. EX_istfrnB_e
   Iron bound extracellular staphyloferrin B <->  (extracellular space)

82. K+ exchange (EX_k_e)
   Potassium <->  (extracellular space)

83. Lactose exchange (EX_lcts_e)
   Lactose <->  (extracellular space)

84. L-Leucine exchange (EX_leu__L_e)
   L-Leucine <->  (extracellular space)

85. Laminaribiose exchange (EX_lmn2_e)
   Laminaribiose <->  (extracellular space)

86. L-Lysine exchange (EX_lys__L_e)
   L-Lysine <->  (extracellular space)

87. L-Malate exchange (EX_mal__L_e)
   L-Malate <->  (extracellular space)

88. Maltose exchange (EX_malt_e)
   Maltose <->  (extracellular space)

89. Maltohexaose exchange (EX_malthx_e)
   Maltohexaose <->  (extracellular space)

90. Maltotriose exchange (EX_malttr_e)
   Maltotriose <->  (extracellular space)

91. Maltotetraose exchange (EX_maltttr_e)
   Maltotetraose <->  (extracellular space)

92. D-Mannose exchange (EX_man_e)
   D-Mannose <->  (extracellular space)

93. Methanol exchange (EX_meoh_e)
   Methanol <->  (extracellular space)

94. Met L ala L exchange (EX_met_L_ala__L_e)
   Met L ala L C8H16N2O3S <->  (extracellular space)

95. D-Methionine exchange (EX_met__D_e)
   D-Methionine <->  (extracellular space)

96. L-Methionine exchange (EX_met__L_e)
   L-Methionine <->  (extracellular space)

97. Mg exchange (EX_mg2_e)
   Magnesium <->  (extracellular space)

98. Mn2+ exchange (EX_mn2_e)
   Manganese <->  (extracellular space)

99. Nicotinamide exchange (EX_ncam_e)
   Nicotinamide <->  (extracellular space)

100. Ammonia exchange (EX_nh4_e)
   Ammonium <->  (extracellular space)

101. Nitrite exchange (EX_no2_e)
   Nitrite <->  (extracellular space)

102. O2 exchange (EX_o2_e)
   O2 <->  (extracellular space)

103. Octadecanoate (n-C18:0) exchange (EX_ocdca_e)
   Octadecanoate (n-C18:0) <->  (extracellular space)

104. Octadecenoate (n-C18:1) exchange (EX_ocdcea_e)
   Octadecenoate (n-C18:1) <->  (extracellular space)

105. Octanoate (n-C8:0) exchange (EX_octa_e)
   Octanoate (n-C8:0) <->  (extracellular space)

106. L-Phenylalanine exchange (EX_phe__L_e)
   L-Phenylalanine <->  (extracellular space)

107. Protoheme exchange (EX_pheme_e)
   Protoheme <->  (extracellular space)

108. Phosphate exchange (EX_pi_e)
   Phosphate <->  (extracellular space)

109. Propionate exchange (EX_ppa_e)
   Propionate (n-C3:0) <->  (extracellular space)

110. Propanoyl phosphate exchange (EX_ppap_e)
   Propanoyl phosphate <->  (extracellular space)

111. L-Proline exchange (EX_pro__L_e)
   L-Proline <->  (extracellular space)

112. Pyridoxine exchange (EX_pydxn_e)
   Pyridoxine <->  (extracellular space)

113. Pyoverdine  P putida specific  exchange (EX_pyovd_kt_e)
   Pyoverdine P putida specific <->  (extracellular space)

114. D-Ribose exchange (EX_rib__D_e)
   D-Ribose <->  (extracellular space)

115. Riboflavin exchange (EX_ribflv_e)
   Riboflavin C17H20N4O6 <->  (extracellular space)

116. L-Serine exchange (EX_ser__L_e)
   L-Serine <->  (extracellular space)

117. Spermidine exchange (EX_spmd_e)
   Spermidine <->  (extracellular space)

118. EX_stfrnA_e
   Staphyloferrin A <->  (extracellular space)

119. EX_stfrnB_e
   Staphyloferrin B <->  (extracellular space)

120. Succinate exchange (EX_succ_e)
   Succinate <->  (extracellular space)

121. Taurine exchange (EX_taur_e)
   Taurine <->  (extracellular space)

122. Thiamin exchange (EX_thm_e)
   Thiamin <->  (extracellular space)

123. L-Threonine exchange (EX_thr__L_e)
   L-Threonine <->  (extracellular space)

124. EX_tmam_e
   Trimethylamine <->  (extracellular space)

125. L-Tryptophan exchange (EX_trp__L_e)
   L-Tryptophan <->  (extracellular space)

126. Tetradecanoate (n-C14:0) exchange (EX_ttdca_e)
   Tetradecanoate (n-C14:0) <->  (extracellular space)

127. L-Tyrosine exchange (EX_tyr__L_e)
   L-Tyrosine <->  (extracellular space)

128. Uracil exchange (EX_ura_e)
   Uracil <->  (extracellular space)

129. Urea exchange (EX_urea_e)
   Urea <->  (extracellular space)

130. Uridine exchange (EX_uri_e)
   Uridine <->  (extracellular space)

131. L-Valine exchange (EX_val__L_e)
   L-Valine <->  (extracellular space)

132. Xylotriose exchange (EX_xyl3_e)
   Xylotriose <->  (extracellular space)

133. D-Xylose exchange (EX_xyl__D_e)
   D-Xylose <->  (extracellular space)

134. Xylobiose exchange (EX_xylb_e)
   Xylobiose <->  (extracellular space)

135. Zinc exchange (EX_zn2_e)
   Zinc <->  (extracellular space)